# Xylene degradation - Mycobacterium avium subsp. paratuberculosis E93
KEGG pathway mavu00622
Organism: Mycobacterium avium subsp. paratuberculosis E93 (Prokaryotes > Bacteria > Actinomycetota > Mycobacterium)
The steps and any description are KEGG's general ones. This genome's genes are matched to them by orthology.
Class: Metabolism > Xenobiotics biodegradation and metabolism

Reactions:
* 2-Hydroxy-2,4-pentadienoate => 4-Hydroxy-2-oxopentanoate. 2-Hydroxy-2,4-pentadienoate + H2O <=> 4-Hydroxy-2-oxopentanoate (R02601, EC 4.2.1.80). Catalysed by 2-keto-4-pentenoate hydratase: RE97_16580.
* 4-Hydroxy-2-oxopentanoate => Pyruvate + Acetaldehyde. Acetaldehyde + Pyruvate <=> 4-Hydroxy-2-oxopentanoate (R00750, EC 4.1.3.39). Catalysed by 4-hydroxy 2-oxovalerate aldolase: RE97_16570.
* Acetaldehyde <=> Acetyl-CoA. Acetaldehyde + CoA + NAD+ <=> Acetyl-CoA + NADH + H+ (R00228, EC 1.2.1.10). Catalysed by acetaldehyde dehydrogenase: RE97_16575.
